Methane metabolism in Streptococcus sanguinis SK405
Subsystem of 888817.3 (emmamglass/ProbioticsAndWomensHealth), a genome-scale metabolic model of Streptococcus sanguinis SK405. It holds 6 reactions and 6 genes.
The model file names no subsystems; reactions are grouped by the subsystem or pathway that their identifiers have in BiGG, VMH, KEGG or MetaCyc, so a group may be only a fragment of its pathway.
Gene identifiers with a prefix, such as sgo:SGO_1151, appear to be sequence matches in KEGG and can belong to other species.

reaction | equation | compartment | EC | gene rule | PMID
5,10-methylenetetrahydromethanopterin:glycine hydroxymethyltransferase | H4MPT + L-Serine <=> 5,10-Methylenetetrahydromethanopterin + H2O + Glycine | cytosol | 2.1.2.-, 2.1.2.1 | sgo:SGO_1151 | -
S-FORMYLGLUTATHIONE-HYDROLASE-RXN | S-Formylglutathione + H2O <=> GSH + Formate + H+ | cytosol | 3.1.2.12 | pgi:PG_0425 | -
Fructose-Bisphosphate Aldolase, Putative | Glycerone-phosphate + Glyceraldehyde3-phosphate <=> D-fructose-1,6-bisphosphate | cytosol | 4.1.2.13 | sor:SOR_1434 | -
Fructose-1,6-Bisphosphatase, Putative / D-Fructose-1,6-Bisphosphate 1-Phosphohydrolase, Putative / Fbpase, Putative | D-fructose-1,6-bisphosphate + H2O <=> Phosphate + D-fructose-6-phosphate | cytosol | 3.1.3.11 | ssa:SSA_1056 | -
Phosphofructokinase | ATP + D-fructose-6-phosphate <=> ADP + H+ + D-fructose-1,6-bisphosphate | cytosol | 2.7.1.11 | ssa:SSA_0847 | -
(2S)-Lactyl-2-Diphospho-5'-Guanosine:7,8-Didemethyl-8-Hydroxy-5-Deazariboflavin Lactylphosphotransferase | 7,8-didemethyl-8-hydroxy-5-deazariboflavin + lactyl-(2)-diphospho-(5')-guanosine => 10-[(2S,3S,4R)-5-{[(1S)-1-carboxylatoethyl phosphonato]oxy}-2,3,4-trihydroxypentyl]-8-hydroxy- 2,4-dioxo-2H,3H,4H,10H-pyrimido[4,5-b]quinolin-3-ide + H+ + GMP | cytosol | 2.7.8.28 | gah:GAH_01892 | -